One subsystem of AGORA2 Campylobacter jejuni subsp jejuni 04199, a genome-scale metabolic model of Campylobacter jejuni subsp jejuni 04199, version 2.01: 10 reactions and 12 genes.

- D-Glutamate <=> 5-Oxo-D-proline + H2O in the cytosol. D-Glutamate hydro-lyase (cyclizing), encoded by CJMHH5_RS05155.
- D-Glutamate <=> L-glutamate in the cytosol. glutamate racemase (EC 5.1.1.3), encoded by 1111076.3.649.peg.
- 2-Oxoglutarate + L-alanine <=> L-glutamate + Pyruvate in the cytosol. L-Alanine Transaminase (EC 2.6.1.2), no gene assigned.
- ATP + L-glutamate + H+ <=> ADP + L-Glutamyl 1-phosphate in the cytosol. ATP:L-glutamate 1-phosphotransferase, encoded by CJMHH5_RS07750 or WP_002855324.1.
- ATP + L-glutamate + Ammonium => ADP + L-glutamine + H+ + phosphate in the cytosol. Glutamine Synthetase (EC 6.3.1.2), encoded by 1111076.3.1327_18.peg.
- 2 L-glutamate + NADP+ <=> 2-Oxoglutarate + L-glutamine + H+ + NADPH in the cytosol. L-Glutamate:NADP+ oxidoreductase (transaminating) (EC 1.4.1.13), encoded by CJMHH5_RS04080 and CJMHH5_RS04090.
- 2-Oxoglutarate + L-glutamine + H+ + NADH => 2 L-glutamate + NAD+ in the cytosol. glutamate synthase (NADH2) (EC 1.4.1.13), encoded by 1111076.3.795_1.peg or 1111076.3.797_2.peg.
- L-glutamate + H+ => 4-Aminobutanoate + CO2 in the cytosol. Glutamate Decarboxylase (EC 4.1.1.15), encoded by CJMHH5_RS07080 or WP_010891885.1.
- 1-Pyrroline-5-carboxylate + 2 H2O + NAD+ => L-glutamate + H+ + NADH in the cytosol. 1-pyrroline-5-carboxylate dehydrogenase (EC 1.5.1.12), encoded by CJMHH5_RS05470.
- L-Glutamate 5-semialdehyde + H2O + NAD+ => L-glutamate + 2 H+ + NADH in the cytosol. 1-pyrroline-5-carboxylate dehydrogenase (EC 1.5.1.12), encoded by CJMHH5_RS05470.

Genes: CJMHH5_RS07750, WP_002855324.1, 1111076.3.1327_18.peg, CJMHH5_RS07080, WP_010891885.1, CJMHH5_RS05155, CJMHH5_RS04080, CJMHH5_RS04090, 1111076.3.649.peg, 1111076.3.795_1.peg, 1111076.3.797_2.peg, CJMHH5_RS05470

Subsystem: Glutamate metabolism